Cardiolipin Biosynthesis CL(i-16:0/i-16:0/i-16:0/20:0) (PW467389)

Organism: Homo sapiens
Category: Metabolic

Description:
Cardiolipin (CL) is an important component of the inner mitochondrial membrane where it constitutes about 20% of the total lipid composition. It is essential for the optimal function of numerous enzymes that are involved in mitochondrial energy metabolism (Wikipedia). Cardiolipin biosynthesis occurs mainly in the mitochondria, but there also exists an alternative synthesis route for CDP-diacylglycerol that takes place in the endoplasmic reticulum. This second route may supplement this pathway. All membrane-localized enzymes are coloured dark green in the image. First, dihydroxyacetone phosphate (or glycerone phosphate) from glycolysis is used by the cytosolic enzyme glycerol-3-phosphate dehydrogenase [NAD(+)] to synthesize sn-glycerol 3-phosphate. Second, the mitochondrial outer membrane enzyme glycerol-3-phosphate acyltransferase esterifies an acyl-group to the sn-1 position of sn-glycerol 3-phosphate to form 1-acyl-sn-glycerol 3-phosphate (lysophosphatidic acid or LPA). Third, the enzyme 1-acyl-sn-glycerol-3-phosphate acyltransferase converts LPA into phosphatidic acid (PA or 1,2-diacyl-sn-glycerol 3-phosphate) by esterifying an acyl-group to the sn-2 position of the glycerol backbone. PA is then transferred to the inner mitochondrial membrane to continue cardiolipin synthesis. Fourth, magnesium-dependent phosphatidate cytidylyltransferase catalyzes the conversion of PA into CDP-diacylglycerol. Fifth, CDP-diacylglycerol--glycerol-3-phosphate 3-phosphatidyltransferase synthesizes phosphatidylglycerophosphate (PGP). Sixth, phosphatidylglycerophosphatase and protein-tyrosine phosphatase dephosphorylates PGP to form phosphatidylglycerol (PG). Last, cardiolipin synthase catalyzes the synthesis of cardiolipin by transferring a phosphatidyl group from a second CDP-diacylglycerol to PG. It requires a divalent metal cation cofactor.

Reactions among these elements:
1. Dihydroxyacetone phosphate + NADH => Glycerol 3-phosphate + NAD; enzyme: Glycerol-3-phosphate dehydrogenase [NAD(+)], cytoplasmic (GPD1)

Proteins:
Glycerol-3-phosphate dehydrogenase [NAD(+)], cytoplasmic (GPD1, P21695); 1-Acyl-sn-glycerol-3-phosphate acyltransferase epsilon (AGPAT5, Q9NUQ2); Phosphatidate cytidylyltransferase 2 (CDS2, O95674); CDP-diacylglycerol--glycerol-3-phosphate 3-phosphatidyltransferase, mitochondrial (PGS1, Q32NB8); Phosphatidylglycerophosphatase and protein-tyrosine phosphatase 1 (PTPMT1, Q8WUK0); Cardiolipin synthase (CRLS1, Q9UJA2); Glycerol-3-phosphate acyltransferase

Genes in the diagram:
GPAM

Metabolites:
CDP-DG(i-16:0/i-16:0); Coenzyme A; Cytidine monophosphate; Cytidine triphosphate; Dihydroxyacetone phosphate; Glycerol 3-phosphate; Hydrogen Ion; Isohexadecanoyl-CoA; NAD; NADH; PG(16:0/16:0); Phosphate; Pyrophosphate; Water

References:
PMID 16678169, PMID 21173190, PMID 22409430, PMID 18238778, PMID 16460752